Amino sugar and nucleotide sugar metabolism in Nitrobacter winogradskyi
Subsystem of Nitrobacter_winogradskyi_Nb-255_SEED_model (chaplenf/microBiome-v2.1), a genome-scale metabolic model of Nitrobacter winogradskyi. It holds 11 reactions and 11 genes.
The model file names no subsystems; reactions are grouped by the subsystem or pathway that their identifiers have in BiGG, VMH, KEGG or MetaCyc, so a group may be only a fragment of its pathway.

1. Hexosaminidase, EC 3.2.1.52
   H2O + Chitobiose → 2 N-Acetyl-D-glucosamine  (cytosol)

2. D-Glucosamine 1-phosphate 1,6-phosphomutase, EC 5.4.2.10
   D-Glucosamine1-phosphate ⇌ D-Glucosamine phosphate  (cytosol)
   Genes: (peg.2776) or (peg.830)

3. Acetyl-CoA:D-glucosamine-1-phosphate N-acetyltransferase, EC 2.3.1.157
   Acetyl-CoA + D-Glucosamine1-phosphate → CoA + H+ + N-Acetyl-D-glucosamine1-phosphate  (cytosol)
   Genes: peg.1661

4. UTP:N-acetyl-alpha-D-glucosamine-1-phosphate uridylyltransferase, EC 2.7.7.23
   UTP + N-Acetyl-D-glucosamine1-phosphate ⇌ PPi + UDP-N-acetylglucosamine  (cytosol)
   Genes: peg.1661

5. Phosphoenolpyruvate:UDP-N-acetyl-D-glucosamine, EC 2.5.1.7
   UDP-N-acetylglucosamine + Phosphoenolpyruvate ⇌ Phosphate + H+ + UDP-N-acetylglucosamine enolpyruvate  (cytosol)
   Genes: peg.716

6. UDP-N-acetylmuramate:NADP+ oxidoreductase, EC 1.1.1.158
   NADPH + H+ + UDP-N-acetylglucosamine enolpyruvate → NADP + UDP-MurNAc  (cytosol)
   Genes: peg.1756

7. UDP-N-acetyl-D-glucosamine 4-epimerase, EC 5.1.3.7
   UDP-N-acetylglucosamine ⇌ UDP-N-acetyl-D-galactosamine  (cytosol)
   Genes: (peg.1767) or (peg.1776) or (peg.2307)

8. UDP-N-acetyl-D-glucosamine 2-epimerase, EC 5.1.3.14
   UDP-N-acetylglucosamine ⇌ UDP-N-acetyl-D-mannosamine  (cytosol)
   Genes: peg.2279

9. UDP-N-acetyl-D-glucosamine 2-epimerase, EC 5.1.3.14
   H2O + UDP-N-acetylglucosamine ⇌ UDP + N-Acetyl-D-mannosamine  (cytosol)
   Genes: peg.2279

10. N-Acetylneuraminate pyruvate-lyase (pyruvate-phosphorylating), EC 2.5.1.56
   H2O + Phosphoenolpyruvate + N-Acetyl-D-mannosamine → Phosphate + H+ + Neu5Ac  (cytosol)
   Genes: peg.2277

11. CTP:N-acylneuraminate cytidylyltransferase, EC 2.7.7.43
   CTP + Neu5Ac → PPi + CMP-N-acetylneuraminate  (cytosol)
   Genes: peg.2278

Genes: peg.2278, peg.2776, peg.830, peg.716, peg.1756, peg.1661, peg.2277, peg.1767, peg.1776, peg.2307, peg.2279